One subsystem of AGORA2 Clostridium acetobutylicum EA 2018, a genome-scale metabolic model of Clostridium acetobutylicum EA 2018, version 2.01: 4 reactions and 8 genes.

1. Chloramphenicol Microbiota nitroreduction
   Chloramphenicol + proton + Nicotinamide adenine dinucleotide phosphate - reduced <=> Water + Nicotinamide adenine dinucleotide phosphate + Nitrosochloramphenicol  (cytosol)
   Genes: 863638.3.1526.peg or 863638.3.2550.peg or 863638.3.2969.peg or 863638.3.3519.peg or 863638.3.777.peg or 863638.3.879.peg

2. Clonazepam Microbiota nitroreduction
   Clonazepam + 3 proton + 3 Nicotinamide adenine dinucleotide phosphate - reduced <=> 7-Aminoclonazepam + 2 Water + 3 Nicotinamide adenine dinucleotide phosphate  (cytosol)
   Genes: 863638.3.1526.peg or 863638.3.2550.peg or 863638.3.2969.peg or 863638.3.3519.peg or 863638.3.777.peg or 863638.3.879.peg

3. Cytidine Deaminase (Gemcitabine)
   Gemcitabine + Water + proton => 2,2-Difluorodeoxyuridine + Ammonium  (cytosol)
   Genes: 863638.3.1586.peg or 863638.3.2647.peg

4. Nitrazepam Microbiota nitroreduction
   3 proton + 3 Nicotinamide adenine dinucleotide phosphate - reduced + Nitrazepam, Benzalin, Neozepam <=> 7-Amino Nitrozepam + 2 Water + 3 Nicotinamide adenine dinucleotide phosphate  (cytosol)
   Genes: 863638.3.1526.peg or 863638.3.2550.peg or 863638.3.2969.peg or 863638.3.3519.peg or 863638.3.777.peg or 863638.3.879.peg

Genes: 863638.3.1526.peg, 863638.3.2550.peg, 863638.3.2969.peg, 863638.3.3519.peg, 863638.3.777.peg, 863638.3.879.peg, 863638.3.1586.peg, 863638.3.2647.peg

Subsystem: Drug metabolism